Lactobacillus coryniformis subsp. coryniformis KCTC 3167 = DSM 20001 (Tjmoutinho/Lactobacillus): Tyrosine metabolism
Organism: Loigolactobacillus coryniformis subsp. coryniformis KCTC 3167 = DSM 20001
3 reactions and 8 genes.
The model file names no subsystems; reactions are grouped by the subsystem or pathway that their identifiers have in BiGG, VMH, KEGG or MetaCyc, so a group may be only a fragment of its pathway.

- S-Adenosyl-L-methionine + Tyramine <-> S-Adenosyl-homocysteine + H+ + N-Methyltyramine in the cytosol. S-Adenosyl-L-methionine:tyramine N-methyltransferase (EC 2.1.1.27), encoded by 913848_._7_._peg_._886.
- O2 + 2 p-hydroxyphenylpyruvate <-> 2 CO2 + 2 4-Hydroxyphenylacetate in the cytosol. 4-Hydroxyphenylpyruvate:oxygen oxidoreductase (decarboxylating) (EC 1.2.3.13), encoded by 913848_._7_._peg_._2353 or 913848_._7_._peg_._2656.
- NAD + 3,4-Dihydroxyphenylethyleneglycol <-> NADH + H+ + 3,4-Dihydroxymandelaldehyde in the cytosol. 3,4-Dihydroxyphenylethyleneglycol:NAD+ oxidoreductase (EC 1.1.1.1), encoded by 913848_._7_._peg_._1963 or 913848_._7_._peg_._228 or 913848_._7_._peg_._2433 or 913848_._7_._peg_._2435 or 913848_._7_._peg_._959.

Genes: 913848_._7_._peg_._886, 913848_._7_._peg_._2353, 913848_._7_._peg_._2656, 913848_._7_._peg_._1963, 913848_._7_._peg_._228, 913848_._7_._peg_._2433, 913848_._7_._peg_._2435, 913848_._7_._peg_._959